SRR9274690.asm1 (Gibbons-Lab/2021_microbiome_course_data): Murein Biosynthesis
Organism: an organism or community that the file does not name
6 reactions and 4 genes.
The model file names no subsystems; reactions are grouped by the subsystem or pathway that their identifiers have in BiGG, VMH, KEGG or MetaCyc, so a group may be only a fragment of its pathway.

reaction | equation | compartment | EC | gene rule | PMID
N-Acetylneuraminate pyruvate-lyase | N-Acetyl-D-mannosamine + H2O + Phosphoenolpyruvate ⇌ N-Acetylneuraminate + Phosphate | cytosol | 2.5.1.56 | - | -
Murein D,D-carboxypeptidase (murein5p3p) (periplasm) | H2O + Two linked disacharide pentapeptide and tripeptide murein units (uncrosslinked, middle of chain) → D-Alanine + Two linked disacharide tetrapeptide and tripeptide murein units (uncrosslinked, middle of chain) | periplasm | 3.4.16.4 | - | -
Murein polymerizing transglycosylase | 2 Undecaprenyl-diphospho-N-acetylmuramoyl-(N-acetylglucosamine)-L-ala-D-glu-meso-2,6-diaminopimeloyl-D-ala-D-ala [cytosol] → 2 H+ [cytosol] + Two linked disacharide pentapeptide murein units (uncrosslinked, middle of chain) [periplasm] + 2 Undecaprenyl diphosphate [cytosol] | several | - | k141_16_24 or k141_60_27 or k141_60_32 or (k141_16_24 and k141_60_32) | -
Murein crosslinking transpeptidase 1A:(A2pm->D-ala) (periplasm) | Two linked disacharide pentapeptide murein units (uncrosslinked, middle of chain) → D-Alanine + Two disacharide linked murein units, pentapeptide crosslinked tetrapeptide (A2pm->D-ala) (middle of chain) | periplasm | - | k141_15_22 or k141_16_24 or k141_60_27 or (k141_15_22 and k141_60_27) | -
Murein L,D-carboxypeptidase (murein5px4p) (periplasm) | H2O + Two disacharide linked murein units, pentapeptide crosslinked tetrapeptide (A2pm->D-ala) (middle of chain) → D-Alanyl-D-alanine + Two disacharide linked murein units, tripeptide crosslinked tetrapeptide (A2pm->D-ala) (middle of chain) | periplasm | 3.4.17.13 | - | -
Murein crosslinking transpeptidase 1B:(A2pm->A2pm) (periplasm) | Two linked disacharide pentapeptide murein units (uncrosslinked, middle of chain) → D-Alanyl-D-alanine + Two disacharide linked murein units, pentapeptide corsslinked tripeptide (A2pm->A2pm) (middle of chain) | periplasm | - | k141_16_24 | -